37734.92 (emmamglass/PATHGENN), a genome-scale metabolic model of Enterococcus casseliflavus: subsystems with one or two reactions
The model file names no subsystems; reactions are grouped by the subsystem or pathway that their identifiers have in BiGG, VMH, KEGG or MetaCyc, so a group may be only a fragment of its pathway.
Gene identifiers with a prefix, such as ecas:ECBG_02161, appear to be sequence matches in KEGG and can belong to other species.

pyruvate fermentation to acetate and lactate I
1. Pyruvate Dehydrogenase (rxn30418_c), EC 1.2.1.-, 1.2.1.M10, 1.2.4.1
   CoA + Pyruvate + NAD <-> CO2 + Acetyl-CoA + NADH  (cytosol)
   Genes: ecas:ECBG_02161 or ega:AL523_11975 or ecas:ECBG_02158 or ecas:ECBG_02159

superpathway of cytosolic glycolysis (plants), pyruvate dehydrogenase and TCA cycle
1. 2-Oxoglutarate dehydrogenase complex (rxn17745_c), EC 1.2.1.M9, 1.2.4.2, 1.8.1.4
   2-Oxoglutarate + NAD + CoA <-> Succinyl-CoA + NADH + CO2  (cytosol)
   Genes: ecas:ECBG_02161

citrate lyase activation
1. Atp:3'-Dephospho-Coa 5-Triphosphoribosyltransferase (rxn09320_c), EC 2.4.2.52, 2.7.8.25
   Dephospho-CoA + ATP <-> 2'-(5''-triphosphoribosyl)-3'-dephospho-CoA + Adenine  (cytosol)
   Genes: lpse:FGL85_07390 or ecas:ECBG_03048 or ecas:ECBG_00932 or auh:AWM75_07060

N-Glycan biosynthesis
1. GDPmannose:dolichyl-phosphate O-beta-D-mannosyltransferase (rxn05918_c), EC 2.4.1.83
   GDP-mannose + Dolichyl phosphate + H+ <-> Dolichyl phosphate D-mannose + GDP  (cytosol)
   Genes: fnu:FN1094

Carotenoid biosynthesis
1. Presqualene-Diphosphate Diphosphate-Lyase (15-Cis-4,4'-Diapophytoene-Forming) (rxn16635_c), EC 2.5.1.96
   Presqualene diphosphate -> PPi + H+ + Dehydrosqualene  (cytosol)
   Genes: ecas:ECBG_00592

Steroid biosynthesis
1. Farnesyl-diphosphate:farnesyl-diphosphate farnesyltransferase (rxn37933_c), EC 2.5.1.-, 2.5.1.103, 2.5.1.21
   2 Farnesyldiphosphate -> PPi + H+ + Presqualene diphosphate  (cytosol)
   Genes: ecas:ECBG_00592

Steroid hormone biosynthesis
1. Estrone 3-sulfate sulfohydrolase (rxn02798_c), EC 3.1.6.1, 3.1.6.2
   Estrone 3-sulfate + H2O -> Estrone + Sulfate + H+  (cytosol)
   Genes: vir:X953_15095

Cyanoamino acid metabolism
1. (R)-Prunasin beta-D-glucohydrolase (rxn15343_c), EC 3.2.1.118
   H2O + (R)-Prunasin <-> Mandelonitrile + ALPHA-D-GLUCOSE  (cytosol)
   Genes: now:GBF35_11770 or ega:AL523_11580 or noa:BKM31_32915 or ecas:ECBG_01478
2. amygdalin beta-glucosidase (rxn15387_c), EC 3.2.1.117
   (R)-Prunasin + ALPHA-D-GLUCOSE <-> (R)-Amygdalin + H2O  (cytosol)
   Genes: now:GBF35_11770 or ega:AL523_11580 or noa:BKM31_32915 or ecas:ECBG_01478

Phenylpropanoid biosynthesis
1. Beta-D-Glucosyl-2-Coumarinate Glucohydrolase (rxn33569_c), EC 3.2.1.21
   beta-D-Glucosyl-2-coumarinate + H2O <-> 2-Coumarinate + beta-D-Glucose  (cytosol)
   Genes: now:GBF35_11770 or ega:AL523_11580 or noa:BKM31_32915 or ecas:ECBG_01478
2. S-Adenosyl-L-Methionine:Caffeoyl-Coa 3-O-Methyltransferase (rxn33703_c), EC 2.1.1.104
   5-Hydroxyferuloyl-CoA + S-Adenosyl-L-methionine <-> Sinapoyl-CoA + S-Adenosyl-homocysteine + H+  (cytosol)
   Genes: bce:BC4378

Penicillin and cephalosporin biosynthesis
1. Cephalosporin-C acetylhdrolase (rxn02196_c), EC 3.1.1.41
   Cephalosporin C + H2O <-> Deacetylcephalosporin C + Acetate + H+  (cytosol)
   Genes: far:ABE41_017465 or actn:L083_3285 or ecas:ECBG_01476

lactose degradation II
1. 3-Ketolactose Hydrolase (rxn38162_c), EC 3.2.1.23
   3-Ketolactose + H2O <-> 3-Keto-beta-D-galactose + beta-D-Glucose  (cytosol)
   Genes: lrs:PX52LOC_03356 or grc:GI584_08315 or fmg:HYN48_03960 or alus:STSP2_02529

Caprolactam degradation
1. epsilon-Caprolactone lactonohydrolase (rxn02663_c), EC 3.1.1.-, 3.1.1.17
   2-Oxepanone + H2O -> 6-Hydroxyhexanoate + H+  (cytosol)
   Genes: srt:Srot_2644 or halc:EY643_14905 or atn:FM020_16520 or lmoi:VV02_16325 or lmoi:VV02_08280
2. N-cyclohexylformamide hydro-lyase (rxn04023_c), EC 4.2.1.103
   N-Cyclohexylformamide + H+ <-> Cyclohexyl isocyanide + H2O  (cytosol)
   Genes: pvo:PVOR_00920 or brk:CWS35_00885

Butirosin and neomycin biosynthesis
1. FMN reductase (rxn13939_c), EC 1.5.1.-, 1.5.1.29, 1.5.1.38
   NADPH + FMN + H+ <-> NADP + FMNH2  (cytosol)
   Genes: ega:AL523_16695 or ecas:ECBG_01384 or ag:BAE07058
2. FMNH2:NAD+ oxidoreductase (rxn03974_c), EC 1.5.1.-, 1.5.1.29, 1.5.1.39
   NAD + FMNH2 <-> NADH + FMN + H+  (cytosol)
   Genes: ecas:ECBG_01384 or lje:BUE77_07795 or ag:BAE07058

Aminoacyl-tRNA biosynthesis
1. Glu-Trna(Gln):L-Glutamine Amido-Ligase(Adp-Forming) (rxn10534_c), EC 6.3.5.7
   Glu-tRNA(Gln) + H2O + ATP + L-Glutamine <-> Gln-tRNA(Gln) + ADP + Phosphate + L-Glutamate + H+  (cytosol)
   Genes: ecas:ECBG_00849 or iag:Igag_0025 or ert:EUR_22340 or ega:AL523_14260 or ecas:ECBG_00847
2. Asp-tRNA(Asn):L-glutamine amido-ligase (ADP-forming) (rxn11595_c), EC 6.3.5.6
   Asn-tRNA(Asn) + ADP + Phosphate + L-Glutamate + 2 H+ <-> Asp-tRNA(Asn) + H2O + ATP + L-Glutamine  (cytosol)
   Genes: ecas:ECBG_00849 or ert:EUR_22340 or ega:AL523_14260 or ecas:ECBG_00847

Naphthalene degradation
1. Alcohol:Nad+ Oxidoreductase (rxn31891_c), EC 1.1.1.1
   (2-Naphthyl)methanol + NAD <-> 2-Naphthaldehyde + NADH + H+  (cytosol)
   Genes: ega:AL523_16790 or ega:AL523_09665 or nzo:SAMEA4504057_0298 or reh:H16_B1699 or bpe:BP0777 or ecas:ECBG_01601
2. 1-Hydroxymethylnaphthalene:Nad+ Oxidoreductase (rxn04726_c), EC 1.1.1.1
   1-Naphthalenemethanol + NAD <-> 1-Naphthaldehyde + NADH + H+  (cytosol)
   Genes: ega:AL523_16790 or ega:AL523_09665 or nzo:SAMEA4504057_0298 or reh:H16_B1699 or bpe:BP0777 or ecas:ECBG_01601

Fatty Acid Degradation
1. primary_alcohol:NAD+ oxidoreductase (rxn05871_c), EC 1.1.1.1, 1.1.1.71
   1-Alcohol + NAD <-> RCHO + NADH + H+  (cytosol)
   Genes: ega:AL523_16790 or ega:AL523_09665 or nzo:SAMEA4504057_0298 or reh:H16_B1699 or bpe:BP0777 or ecas:ECBG_01601
2. Probable Enoyl-Coa Hydratase/Isomerase (rxn34630_c), EC 4.2.1.-, 4.2.1.17, 4.2.1.55
   H2O + Crotonyl-CoA <-> (S)-3-Hydroxybutyryl-CoA  (cytosol)
   Genes: dex:HWD60_13890

superpathway of seleno-compound metabolism
1. O3-Acetyl-L-serine acetate-lyase (adding hydrogen sulfide) (rxn35480_c), EC 2.5.1.47
   O-Acetyl-L-serine + Selenide <-> Selenocysteine + Acetate  (cytosol)
   Genes: ecas:ECBG_00809 or clt:CM240_1282 or ega:AL523_13295

Ether lipid metabolism
1. R07385 (rxn33140_c), EC 3.1.4.4
   Plasmenylethanolamine + H2O <-> Aminoethanol + 2-Acyl-1-(1-alkenyl)-sn-glycero-3-phosphate + H+  (cytosol)
   Genes: dwd:DSCW_55880

D-Arginine and D-ornithine metabolism
1. D-Arginine:2-oxoglutarate aminotransferase (rxn06281_c), EC 2.6.1.21
   D-Arginine + 2-Oxo acid <-> 2-Oxo-5-guanidinopentanoate + D-Amino acid  (cytosol)
   Genes: ega:AL523_12695
2. D-Ornithine:2-oxoglutarate aminotransferase (rxn06168_c), EC 2.6.1.21
   D-Ornithine + 2-Oxo acid <-> 2-Oxo-5-aminovalerate + D-Amino acid  (cytosol)
   Genes: ega:AL523_12695

Lysine degradation
1. D-Lysine:2-oxocarboxylate aminotransferase (rxn11968_c), EC 2.6.1.21
   D-Lysine + 2-Oxo acid <-> 2-Oxo-6-aminocaproate + D-Amino acid  (cytosol)
   Genes: ega:AL523_12695
2. glutarate-semialdehyde:NAD+ oxidoreductase (rxn01729_c), EC 1.2.1.20
   5-Oxopentanoate + H2O + NAD <-> Glutarate + NADH + 2 H+  (cytosol)
   Genes: ega:AL523_12800

Biosynthesis of unsaturated fatty acids
1. rxn07573 (rxn07573_c), EC 1.1.1.-
   3-Oxostearoyl-CoA + NADPH + H+ <-> 3-Hydroxystearoyl-CoA + NADP  (cytosol)
   Genes: ecas:ECBG_00762 or flm:MY04_3927 or roh:FIU89_05145 or ecas:ECBG_01447

molybdenum cofactor biosynthesis
1. ATP:molybdopterin adenylyltransferase (rxn16574_c), EC 2.7.7.75
   Molybdopterin + ATP <-> 5'-O-{[({[(5aR,8R,9aR)-2-amino-4-oxo-6-sulfanyl-7-sulfido-3,5,5a,8,9a,10-hexahydro-4H-pyrano[3,2-g]pteridin-8-yl]methoxy}phosphinato)oxy]phosphinato}adenosine + PPi  (cytosol)
   Genes: rpne:NCTC8284_03738
2. Adenylyl-Molybdopterin:Molybdate Molybdate Transferase (Amp-Forming) (rxn16583_c), EC 2.10.1.1
   Molybdate + H+ + 5'-O-{[({[(5aR,8R,9aR)-2-amino-4-oxo-6-sulfanyl-7-sulfido-3,5,5a,8,9a,10-hexahydro-4H-pyrano[3,2-g]pteridin-8-yl]methoxy}phosphinato)oxy]phosphinato}adenosine <-> Mo-molybdopterin + H2O + AMP  (cytosol)
   Genes: lxl:KDY119_02433 or aai:AARI_04680 or iva:Isova_2221

trehalose degradation I (low osmolarity)
1. R06113 (rxn15074_c), EC 3.2.1.122, 3.2.1.93
   H2O + Trehalose 6-phosphate <-> beta-D-Glucose + beta-D-Glucose 6-phosphate  (cytosol)
   Genes: ecas:ECBG_02087 or ecas:ECBG_02344

glycerol degradation V
1. Phosphoenolpyruvate:glycerone phosphotransferase (rxn00745_c), EC 2.7.1.121
   Phosphoenolpyruvate + Glycerone -> Glycerone-phosphate + Pyruvate  (cytosol)
   Genes: ecas:ECBG_02497 or rle:RL1751 or cai:Caci_1098 or ega:AL523_02225 or ecas:ECBG_02496

C5-Branched dibasic acid metabolism
1. Itaconate--CoA ligase (ADP-forming) (rxn30152_c), EC 6.2.1.5
   Itaconate + ATP + CoA <-> Itaconyl-CoA + ADP + Phosphate  (cytosol)
   Genes: fte:Fluta_3899 or asc:ASAC_1072

cyanate degradation
1. Carbonic acid hydro-lyase (rxn37640_c), EC 4.2.1.1
   H+ + H2CO3 <-> H2O + CO2  (cytosol)
   Genes: alg:AQULUS_11450 or ase:ACPL_6843 or ecas:ECBG_00985

Biosynthesis of ansamycins
1. 1-deoxy-1-imino-D-erythrose 4-phosphate synthase (rxn38499_c), EC 2.2.1.1
   Aminofructose 6-phosphate + ribose-5-phosphate <-> Iminoerythrose 4-phosphate + Sedoheptulose7-phosphate  (cytosol)
   Genes: ega:AL523_05345 or ecas:ECBG_01039 or ega:AL523_05350 or ega:AL523_07810 or ega:AL523_07815 or apv:Apar_0129

beta-Alanine metabolism
1. L-Aspartate 1-Carboxy-Lyase (Beta-Alanine-Forming) (rxn00346_c), EC 4.1.1.11, 4.1.1.15
   L-Aspartate + H+ -> beta-Alanine + CO2  (cytosol)
   Genes: ega:AL523_03895
2. 3-Hydroxypropionyl-CoA hydro-lyase (rxn32064_c), EC 4.2.1.116, 4.2.1.17
   3-Hydroxypropanoyl-CoA <-> H2O + Acrylyl-CoA  (cytosol)
   Genes: dex:HWD60_13890

Lipopolysaccharide biosynthesis
1. CTP:3-deoxy-D-manno-octulosonate cytidylyltransferase (rxn02405_c), EC 2.7.7.38
   KDO + CTP -> CMP-KDO + PPi + H+  (cytosol)
   Genes: lyj:FKV23_08795
2. Udp-2,3-Bis(3-Hydroxytetradecanoyl)Glucosamine:2,3-Bis-(3-Hydroxytetradecanoyl)-Alpha-D-Glucosaminyl-1-Phosphate 2,3-Bis(3-Hydroxytetradecanoyl)-Glucosaminyltransferase (rxn03159_c), EC 2.4.1.182
   UDP-2,3-bis(3-hydroxytetradecanoyl)glucosamine + Lipid X <-> Lipid A disaccharide + UDP  (cytosol)
   Genes: bacc:BRDCF_p905

Biosynthesis of vancomycin group antibiotics
1. rxn04482 (rxn04482_c)
   (S)-4-Hydroxymandelate + FMN <-> 4-Hydroxybenzoylformate + FMNH2  (cytosol)
   Genes: mrm:A7982_09601

Isoflavonoid biosynthesis
1. 2',7-dihydroxy-4',5'-methylenedioxyisoflavone reductase (rxn38372_c), EC 1.3.1.45
   Vestitone + NADP <-> 2'-Hydroformononetin + NADPH + 2 H+  (cytosol)
   Genes: bcoh:BC6307_09560

Lipoic acid metabolism
1. ATP:lipoate adenylyltransferase (rxn15699_c), EC 2.7.7.63
   (R)-Lipoic acid + ATP -> PPi + Lipoyl-AMP  (cytosol)
   Genes: ped:ING2D1G_0410 or ega:AL523_11495 or ega:AL523_14805
2. rxn07585 (rxn07585_c), EC 2.7.7.63
   Lipoyl-AMP + Apoprotein <-> Protein N6-(lipoyl)lysine + AMP + 2 H+  (cytosol)
   Genes: ped:ING2D1G_0410 or ega:AL523_11495 or ega:AL523_14805

superpathway of (Kdo)2-lipid A biosynthesis
1. D-Arabinose-5-Phosphate Aldose-Ketose-Isomerase (rxn32044_c), EC 5.3.1.13
   D-Ribulose5-phosphate <-> D-Arabinose5-phosphate  (cytosol)
   Genes: ega:AL523_08650 or lec:LGMK_01815

Arachidonic acid metabolism
1. Glutathione: 15-HPETE oxidoreductase (rxn04841_c), EC 1.11.1.9
   15(S)-HPETE + 2 GSH -> 15(S)-HETE + H2O + Oxidized glutathione  (cytosol)
   Genes: ega:AL523_14965
2. Glutathione: 5-HPETE oxidoreductase (rxn04840_c), EC 1.11.1.9
   5(S)-HPETE + 2 GSH -> 5-HETE + H2O + Oxidized glutathione  (cytosol)
   Genes: ega:AL523_14965

nylon-6 oligomer degradation
1. N-(6-Aminohexanoyl)-6-aminohexanoate amidohydrolase (rxn00044_c), EC 3.5.1.46
   N-(6-Aminohexanoyl)-6-aminohexanoate + H2O <-> 2 Epsilcapramine  (cytosol)
   Genes: ag:BAA05087

Synthesis and degradation of ketone bodies
1. Hydroxymethylglutaryl Coa Synthase, Mitochondrial (rxn30395_c), EC 2.3.3.10, 4.1.3.5
   Acetoacetyl-CoA + H2O + Acetyl-CoA -> CoA + H+ + HMG-CoA  (cytosol)
   Genes: ega:AL523_10105

Carbon fixation pathways in prokaryotes
1. Propanoyl-Coa:Nadp+ 2-Oxidoreductase, Nucleus (rxn35427_c), EC 1.3.1.-, 1.3.1.84
   NADP + Propionyl-CoA <-> Acrylyl-CoA + NADPH + H+  (cytosol)
   Genes: ecas:ECBG_02690

Phosphonate and phosphinate metabolism
1. acetyl-CoA:demethylphosphinothricin N-acetyltransferase (rxn14043_c), EC 2.3.1.-, 2.3.1.183
   Demethylphosphinothricin + Acetyl-CoA <-> N-Adpt + CoA + H+  (cytosol)
   Genes: mmw:Mmwyl1_0493

Clavulanic acid biosynthesis
1. clavulanate:NADP+ oxidoreductase (rxn14321_c)
   Clavulanate-9-aldehyde + NADPH + H+ <-> Clavulanate + NADP  (cytosol)
   Genes: svi:Svir_33490

beta-alanine biosynthesis II
1. Propionate--Coa Ligase (rxn28089_c), EC 6.2.1.1, 6.2.1.17
   ATP + CoA + Propionate -> PPi + AMP + H+ + Propionyl-CoA  (cytosol)
   Genes: llm:llmg_0627

unsaturated, even numbered fatty acid beta-oxidation
1. Atech2 (rxn32636_c), EC 4.2.1.119, 4.2.1.17, 4.2.1.55
   3-Hydroxybutanoyl-CoA <-> H2O + Crotonyl-CoA  (cytosol)
   Genes: dex:HWD60_13890

nitrite-dependent anaerobic methane oxidation
1. R09996 (rxn16842_c)
   2 NO <-> O2 + N2  (cytosol)

enterobacterial common antigen biosynthesis
1. Udp-N-Acetyl-D-Glucosamine:Undecaprenyl-Phosphate N-Acetyl-D-Glucosamine Phosphotransferase (rxn08040_c), EC 2.7.8.33
   UDP-N-acetylglucosamine + Undecaprenylphosphate <-> Undecaprenyl diphospho N-acetyl-glucosamine + UMP  (cytosol)

iron reduction and absorption
1. RXN-9458.ce (rxn25583_c)
   2 Fe2+ [extracellular] <-> 2 Fe2+ [cytosol]

Bisphenol degradation
1. aryl-ester hydrolase (rxn04702_c), EC 3.1.1.-, 3.1.1.2
   4-Hydroxyphenylacetate + H2O <-> Acetate + Quinol  (cytosol)

rubber biosynthesis
1. Farnesyl Diphosphate:Isopentenyl Diphosphate Farnesyl Cistransferase (rxn03843_c), EC 2.5.1.-
   Isopentenyldiphosphate + Farnesyldiphosphate -> trans,trans,cis-Geranylgeranyl diphosphate + PPi + H+  (cytosol)

indole-3-acetate degradation
1. Anthranilate Hydroxylase (rxn17066_c), EC 1.14.12.1
   NADH-P-OR-NOP + O2 + 3 H+ + Anthranilate <-> NAD(P)+ + CO2 + NH3 + Catechol  (cytosol)

nitrate reduction I (denitrification)
1. Trans-Rxn0-239.Cp (rxn09004_c)
   Nitrite [extracellular] + Nitrate [extracellular] <-> Nitrite [cytosol] + Nitrate [cytosol]

4-aminophenol degradation
1. benzene-1,4-diol synthase (rxn42899_c), EC 3.5.4.-
   H2O + H+ + p-Aminophenol <-> NH3 + Quinol  (cytosol)

L-methionine biosynthesis IV (archaea)
1. rxn41427_c, EC 2.8.1.m
   3 H+ + H2S + L-Aspartate4-semialdehyde + 2 Reduced-ferredoxins <-> H2O + Homocysteine + 2 Oxidized-ferredoxins  (cytosol)

poly(ribitol phosphate) wall teichoic acid biosynthesis I (B. subtilis)
1. Udp-N-Acetyl-D-Mannosamine:N-Acetyl-Beta-D-Glucosaminyldiphosphoundecaprenol Beta-1,4-N-Acetylmannosaminyltransferase (rxn03852_c), EC 2.4.1.187
   Undecaprenyl diphospho N-acetyl-glucosamine + UDP-N-acetyl-D-mannosamine <-> N-Acetyl-beta-D-mannosaminyl-1,4-N-acetyl-D- glucosaminyldiphosphoundecaprenol + UDP  (cytosol)

L-lysine biosynthesis I
1. L-Aspartate-4-Semialdehyde Hydro-Lyase (Adding Pyruvate And Cyclizing) (rxn01644_c), EC 4.2.1.52
   Pyruvate + L-Aspartate4-semialdehyde -> Dihydrodipicolinate + 2 H2O + H+  (cytosol)

hydrogen production I
1. bifurcating [FeFe] hydrogenase (rxn22535_c), EC 1.12.1.4
   NAD + 2 H2 + 2 Oxidized-ferredoxins <-> NADH + 3 H+ + 2 Reduced-ferredoxins  (cytosol)

assimilatory sulfate reduction II
1. SULFITE-REDUCTASE-FERREDOXIN-RXN (rxn27266_c), EC 1.8.7.1
   3 H2O + H2S + 6 Oxidized-ferredoxins <-> 6 H+ + Sulfite + 6 Reduced-ferredoxins  (cytosol)

capsaicin biosynthesis
1. rxn41088_c
   Isobutyryl-CoA + 9 NADPH + 8 H+ + 2 Malonyl-acyl-carrierprotein- <-> (E)-8-methyl-6-nonenoate + 5 H2O + 9 NADP + CoA + 2 ACP  (cytosol)
2. RXN-8926 (rxn25238_c)
   3 H2O + H+ + Isobutyryl-CoA + 2 Malonyl-acyl-carrierprotein- <-> 4 O2 + CoA + 2 ACP + (E)-8-methyl-6-nonenoate  (cytosol)

nitrogen fixation II (flavodoxin)
1. Reduced Flavodoxin:Dinitrogen Oxidoreductase (Atp-Hydrolysing) (rxn20288_c), EC 1.19.6.1
   H2O + ATP + 7 H+ + N2 + 6 Reduced-flavodoxins <-> ADP + Phosphate + 2 NH3 + 6 Oxidized-flavodoxins  (cytosol)

pyoverdine I biosynthesis
1. rxn42091_c
   L-2,4-Diaminobutyrate + 2 N5-formyl-N5-hydroxy-L-ornithine + 11 ATP + L-Glutamate + L-Lysine + L-Arginine + 2 L-Serine + L-Tyrosine + 2 L-Threonine <-> ferribactin + H2O + 11 PPi + 11 AMP + 22 H+  (cytosol)
2. RXN-11126 (rxn21417_c)
   2 N5-formyl-N5-hydroxy-L-ornithine + L-Glutamate + L-Lysine + L-Arginine + 2 L-Serine + L-Tyrosine + 2 L-Threonine + L-2,4-Diaminobutyrate <-> ferribactin + 12 H2O  (cytosol)